Organism: Saccharomyces cerevisiae
Category: Metabolic

Summary:
The biosynthesis of cardiolipin (CL) begins in the endoplasmic reticulum. Glycerone phosphate interacts with an NADPH resulting in the release of NADP and glycerol 3-phosphate. Glycerol 3-phosphate reacts with glycerol-3-phosphate O-acyltransferase resulting in the release of 1-acyl-sn-glycerol 3-phosphate (lysophosphatidic acid or LysoPA). The resulting compound reacts with an acyl-CoA via lysophosphatidate acyltransferase, resulting in the release of a phosphatidic acid (PA or 1,2-diacyl-sn-glycerol 3-phosphate). Phosphatidic acid is transported to the mitochondrial outer membrane. Once in, it gets transported into the mitochondrial inner membrane. The phosphatidic acid reacts with cytidine triphosphate through a phosphatidate cytidyltransferase resulting in the release of a CDP-diacylglycerol (CDP-DG). The resulting compound reacts with a glycerol 3-phosphate through a CDP-diacylglycerol-glycerol-3-phosphate 3-phosphatidyltransferase resulting in the release of cytidine monophosphate and phosphatidylglycerophosphate (PGP). PGP reacts with phosphatidylglycerophosphatase GEP4 resulting in the release of phosphatidylglycerol (PG). PG reacts with a CDP-DG through a cardiolipin synthase resulting in the release of CL and cytidine monophosphate. Cardiolipin remodelling begins with the removal of an acyl chain to form 1-monolysocardiolipin (1-MLCL) via the lipase Cld1p. This is followed by the enzyme Taz1p transferring an acyl chain from a phospholipid (e.g. phosphatidylcholine) to reform cardiolipin.

Reactions and transport:
1. Hydrogen Ion + Glycerone phosphate + NADPH => NADP + Glycerol 3-phosphate
2. (2E)-Hexadecenoyl-CoA + Glycerol 3-phosphate => Coenzyme A + 1-palmitoylglycerol 3-phosphate; catalysed by Glycerol-3-phosphate O-acyltransferase (GPT2, SCT1)
3. Palmityl-CoA + 1-palmitoylglycerol 3-phosphate => Coenzyme A + PA(16:0/16:1(11Z)); catalysed by oleoyl-CoA: lysophosphatidate acyltransferase (LOA1, ALE1, TGL4, SLC1, TGL5)
4. Transport: PA(16:0/16:1(11Z)) [Mitochondrial Outer Membrane] => PA(16:0/16:1(11Z)) [Inner Membrane]; transporter: Ups1/Mdm35p heterodimer (UPS1, MDM35)
5. Transport: PA(16:0/16:1(11Z)) [Endoplasmic Reticulum] => PA(16:0/16:1(11Z)) [Mitochondrial Outer Membrane]; transporter: ERMES COMPLEX (MMM1, MDM12, MDM10, MDM34)
6. Cytidine triphosphate + PA(16:0/16:1(11Z)) + Hydrogen Ion => CDP-DG(16:0/16:1(11Z)) + Pyrophosphate; catalysed by Phosphatidate cytidylyltransferase (CDS1, TAM41); EC 2.7.7.41
7. CDP-DG(16:0/16:1(11Z)) + Glycerol 3-phosphate => Cytidine monophosphate + Hydrogen Ion + PGP(16:0/16:1(11Z)); catalysed by CDP-diacylglycerol--glycerol-3-phosphate 3-phosphatidyltransferase (PGS1); EC 2.7.8.5
8. Water + PGP(16:0/16:1(11Z)) => PG(16:0/16:1(11Z)) + Phosphate; catalysed by Phosphatidylglycerophosphatase GEP4, mitochondrial (GEP4); EC 3.1.3.27
9. PG(16:0/16:1(11Z)) + CDP-DG(16:1(11Z)/20:1(13Z)) => Cytidine monophosphate + CL(16:0/16:1(11Z)/16:1(11Z)/20:1(13Z)) + Hydrogen Ion; catalysed by Cardiolipin synthase (CMP-forming) (CRD1); EC 2.7.8.41
10. CL(16:0/16:1(11Z)/16:1(11Z)/20:1(13Z)) => CL(16:0/16:1(11Z)/16:1(11Z)/20:1(13Z)) (the change is not specified)
11. CL(16:0/16:1(11Z)/16:1(11Z)/20:1(13Z)) => 1-MLCL(0:0/16:0/16:0/16:0); catalysed by lipase Cldp1 (CENPK1137D_3078)
12. 1-MLCL(0:0/16:0/16:0/16:0) => 2-MLCL(16:0/16:0/16:0/0:0)
13. 2-MLCL(16:0/16:0/16:0/0:0) => 2-MLCL(16:0/16:0/16:0/0:0) (the change is not specified)
14. 2-MLCL(16:0/16:0/16:0/0:0) => CL(16:0/16:1(11Z)/16:1(11Z)/20:1(13Z)); catalysed by transacylase Taz1p (CENPK1137D_1833)

Proteins:
Glycerol-3-phosphate O-acyltransferase 2 (GPT2, P36148); Glycerol-3-phosphate O-acyltransferase 1 (SCT1, P32784); acyl-CoA:lyso-phospholipid acyltransferase (ALE1, Q08548); Probable 1-acyl-sn-glycerol-3-phosphate acyltransferase (SLC1, P33333); Lipase 4 (TGL4, P36165); Lysophosphatidic acid:oleoyl-CoA acyltransferase 1 (LOA1, Q06508); Lipase 5 (TGL5, Q12043); CDP-diacylglycerol--glycerol-3-phosphate 3-phosphatidyltransferase (PGS1, P25578); Phosphatidate cytidylyltransferase, mitochondrial (TAM41, P53230); Phosphatidylglycerophosphatase GEP4, mitochondrial (GEP4, P38812); Protein UPS1, mitochondrial (UPS1, Q05776); Mitochondrial distribution and morphology protein 34 (MDM34, P53083); Phosphatidate cytidylyltransferase (CDS1, P38221); Mitochondrial distribution and morphology protein 35 (MDM35, O60200); Maintenance of mitochondrial morphology protein 1 (MMM1, P41800); Mitochondrial distribution and morphology protein 10 (MDM10, P18409); Mitochondrial distribution and morphology protein 12 (MDM12, Q92328); Cardiolipin synthase (CMP-forming) (CRD1, Q07560); lipase Cldp1 (CENPK1137D_3078, N1P9W4); transacylase Taz1p (CENPK1137D_1833, N1NWI7)

Metabolites:
(2E)-Hexadecenoyl-CoA; 1-MLCL(0:0/16:0/16:0/16:0); 1-palmitoylglycerol 3-phosphate; 2-MLCL(16:0/16:0/16:0/0:0); CDP-DG(16:0/16:1(11Z)); CDP-DG(16:1(11Z)/20:1(13Z)); CL(16:0/16:1(11Z)/16:1(11Z)/20:1(13Z)); Coenzyme A; Cytidine monophosphate; Cytidine triphosphate; Glycerol 3-phosphate; Glycerone phosphate; Hydrogen Ion; NADP; NADPH; PA(16:0/16:1(11Z)); PG(16:0/16:1(11Z)); PGP(16:0/16:1(11Z)); Palmityl-CoA; Phosphate; Pyrophosphate; Water

Pathway: Cardiolipin Biosynthesis CL(16:0/16:1(11Z)/16:1(11Z)/20:1(13Z)) (SMP0011611, PW012469)